Glycosphingolipid biosynthesis - ganglio series in Pantoea ananatis (strain LMG 20103)
Subsystem of Path2Models BMID000000140374, a genome-scale metabolic model of Pantoea ananatis (strain LMG 20103). It holds 2 reactions and 1 gene.
The model assigns no subsystems; reactions are grouped by the KEGG pathway of their KEGG reaction, so a group may be only a fragment of its pathway. Arrows are two-way because the pipeline did not curate directions.

1. (N-Acetylneuraminyl)-galactosylglucosylceramide N-acetylgalactosaminyltransferase, EC 2.4.1.165, 2.4.1.92
   H(+) + UDP + beta-D-GalNAc-(1->4)-[alpha-Neu5Ac-(2->3)]-beta-D-Gal-(1->4)-beta-D-Glc-(1<->1')-Cer ⇌ UDP-N-acetyl-alpha-D-galactosamine + alpha-N-acetylneuraminyl-(2->3)-alpha-D-galactosyl-(1->4)-beta-D-glucosyl-(1<->1)-ceramide  (intracellular)
   Genes: PANA_0475
   KEGG R04584, R04615

2. N-Acetyl-D-galactosaminyl-(N-acetylneuraminyl)-D-galactosyl-D- glucosylceramide N-acetylhexosaminohydrolase, EC 3.2.1.52
   H2O + beta-D-GalNAc-(1->4)-[alpha-Neu5Ac-(2->3)]-beta-D-Gal-(1->4)-beta-D-Glc-(1<->1')-Cer ⇌ N-acetyl-D-galactosamine + alpha-N-acetylneuraminyl-(2->3)-alpha-D-galactosyl-(1->4)-beta-D-glucosyl-(1<->1)-ceramide  (intracellular)
   Genes: PANA_0475
   KEGG R04586, R06004